Lactobacillus similis DSM 23365 = JCM 2765 (Tjmoutinho/Lactobacillus): genome-scale metabolic model of Secundilactobacillus similis DSM 23365 = JCM 2765
File 1423804.4.xml in the GitHub repository Tjmoutinho/Lactobacillus.

The model has 1205 reactions, 1279 metabolites and 650 genes. Metabolites by compartment: cytosol 1178, extracellular 101.
The model file names no subsystems; reactions are grouped by the subsystem or pathway that their identifiers have in BiGG, VMH, KEGG or MetaCyc, so a group may be only a fragment of its pathway.

Subsystems (reactions, genes):
- Reactions with no subsystem: 303, 230
- Transport: 107, 94
- Exchange and demand reactions: 102, 0
- Purine metabolism: 55, 47
- Pyrimidine metabolism: 41, 42
- Porphyrin and chlorophyll metabolism: 31, 16
- Arginine and proline metabolism: 26, 24
- Glycolysis / Gluconeogenesis: 21, 30
- Glycine, serine and threonine metabolism: 21, 35
- Fatty acid biosynthesis: 19, 5
- Cysteine and methionine metabolism: 17, 17
- Galactose metabolism: 15, 11
- Pentose phosphate pathway: 15, 20
- Alanine, aspartate and glutamate metabolism: 14, 23
- Histidine metabolism: 14, 14
- Phenylalanine, tyrosine and tryptophan biosynthesis: 14, 15
- Fatty acid elongation: 13, 5
- Amino sugar and nucleotide sugar metabolism: 13, 12
- Pantothenate and CoA biosynthesis: 12, 10
- Folate biosynthesis: 11, 9
- Pentose and glucuronate interconversions: 11, 21
- One carbon pool by folate: 11, 8
- Nicotinate and nicotinamide metabolism: 11, 10
- Terpenoid backbone biosynthesis: 10, 9
- Propanoate metabolism: 9, 14
- Glycerophospholipid metabolism: 9, 12
- Starch and sucrose metabolism: 8, 7
- Lysine biosynthesis: 8, 5
- Primary bile acid biosynthesis: 8, 9
- Riboflavin metabolism: 8, 6
- Pyruvate metabolism: 8, 11
- Peptidoglycan biosynthesis: 7, 5
- Vitamin B6 metabolism: 7, 5
- Thiamine metabolism: 7, 8
- Valine, leucine and isoleucine biosynthesis: 7, 8
- Glyoxylate and dicarboxylate metabolism: 7, 5
- Naphthalene degradation: 7, 7
- Ubiquinone and other terpenoid-quinone biosynthesis: 7, 9
- Citrate cycle (TCA cycle): 6, 5
- Phenylalanine metabolism: 6, 9
- Anthocyanin biosynthesis: 6, 1
- Glutathione metabolism: 5, 7
- Benzoate degradation: 5, 5
- Valine, leucine and isoleucine degradation: 5, 6
- Butanoate metabolism: 5, 5
- Sphingolipid metabolism: 4, 4
- Methane metabolism: 4, 7
- Phenylpropanoid biosynthesis: 4, 1
- Glycerolipid metabolism: 4, 13
- Fructose and mannose metabolism: 4, 5
- Streptomycin biosynthesis: 4, 5
- Atrazine degradation: 4, 3
- Geraniol degradation: 4, 5
- Retinol metabolism: 4, 7
- Limonene and pinene degradation: 3, 2
- alpha-Linolenic acid metabolism: 3, 4
- Taurine and hypotaurine metabolism: 3, 8
- Inositol phosphate metabolism: 3, 2
- Fatty Acid Degradation: 3, 11
- superpathway of chorismate metabolism: 3, 2
- Polycyclic aromatic hydrocarbon degradation: 3, 2
- Lysine degradation: 3, 2
- Drug metabolism - cytochrome P450: 3, 6
- Carbon fixation in photosynthetic organisms: 3, 4
- Tryptophan metabolism: 3, 2
- Xylene degradation: 3, 2
- D-Glutamine and D-glutamate metabolism: 3, 4
- beta-Alanine metabolism: 2, 2
- Phosphonate and phosphinate metabolism: 2, 2
- Ascorbate and aldarate metabolism: 2, 2
- Steroid biosynthesis: 2, 1
- Aminobenzoate degradation: 2, 2
- Arachidonic acid metabolism: 2, 1
- Ether lipid metabolism: 2, 1
- Chloroalkane and chloroalkene degradation: 2, 6
- adenosylcobalamin biosynthesis II (aerobic): 2, 1
- D-Alanine metabolism: 2, 2
- Carotenoid biosynthesis: 2, 2
- Glycosphingolipid biosynthesis - ganglio series: 2, 3
- Zeatin biosynthesis: 2, 1
- long-chain fatty acid activation: 2, 1
- Drug metabolism - other enzymes: 2, 3
- Tyrosine metabolism: 2, 8
- S-adenosyl-L-methionine cycle I: 1, 2
- superpathway of purines degradation in plants: 1, 1
- homospermidine biosynthesis: 1, 1
- Ethylbenzene degradation: 1, 1
- (aminomethyl)phosphonate degradation: 1, 1
- Tropane, piperidine and pyridine alkaloid biosynthesis: 1, 1
- 2-deoxy-D-glucose 6-phosphate degradation: 1, 2
- pyruvate fermentation to opines: 1, 1
- L-proline biosynthesis II (from arginine): 1, 1
- poly(ribitol phosphate) wall teichoic acid biosynthesis I (B. subtilis): 1, 1
- fructan biosynthesis: 1, 2
- glycerol degradation I: 1, 2
- citrate lyase activation: 1, 1
- Clavulanic acid biosynthesis: 1, 2
- acetyl-CoA fermentation to butanoate II: 1, 3
- Synthesis and degradation of ketone bodies: 1, 1
- 1,3-propanediol biosynthesis (engineered): 1, 1
- Lipoic acid metabolism: 1, 4
- DDT degradation: 1, 1
- Selenocompound metabolism: 1, 1
- Flavone and flavonol biosynthesis: 1, 1
- rubber biosynthesis: 1, 1
- Nitrogen metabolism: 1, 1
- sophoraflavanone G biosynthesis: 1, 1
- galactitol degradation: 1, 1
- heterolactic fermentation: 1, 2
- ATP biosynthesis: 1, 5
- Dioxin degradation: 1, 1
- Lipopolysaccharide biosynthesis: 1, 1
- superpathway of methylglyoxal degradation: 1, 1
- dibenzothiophene desulfurization: 1, 1
- lactose degradation II: 1, 2
- Toluene degradation: 1, 4
- Cyanoamino acid metabolism: 1, 1
- Metabolism of xenobiotics by cytochrome P450: 1, 6
- L-methionine salvage from L-homocysteine: 1, 1
- L-lysine biosynthesis V: 1, 1
- Sesquiterpenoid and triterpenoid biosynthesis: 1, 1
- Styrene degradation: 1, 1
- C5-Branched dibasic acid metabolism: 1, 1
- sedoheptulose bisphosphate bypass: 1, 2
- pentose phosphate pathway (oxidative branch) I: 1, 1
- superpathway of pentose and pentitol degradation: 1, 1
- enterobacterial common antigen biosynthesis: 1, 0
- L-leucine degradation I: 1, 0
- L-isoleucine degradation I: 1, 0

Biomass reaction GramPositiveBiomass auto biomass: 41.2914 ATP + 0.00793966 NAD + 0.00793966 NADP + 0.00793966 CoA + 0.00793966 FAD + 0.00793966 Pyridoxal phosphate + 0.00793966 S-Adenosyl-L-methionine + 0.261005 L-Glutamate + 0.00793966 Heme + 0.00793966 Mn2+ + 0.409331 Glycine + 0.00793966 Zn2+ + 0.267561 L-Alanine + 0.0424026 GTP + 0.323695 L-Lysine + 0.148326 L-Aspartate + 0.00793966 GSH + 0.00793966 Sulfate + 0.193398 L-Arginine + 0.0261242 CTP + 0.261005 L-Glutamine + 0.216753 L-Serine + 0.00793966 TPP + 0.00793966 Cu2+ + 0.113498 L-Methionine + 0.0282247 UTP + 0.00793966 Ca2+ + 0.0544956 L-Tryptophan + 0.176189 L-Phenylalanine + 41.257 H+ + 0.11104 L-Tyrosine + 0.056954 L-Cysteine + 0.00793966 Tetrahydrofolate + 0.00793966 Cl- + 0.34746 L-Leucine + 0.0142595 dATP + 0.00793966 Putrescine + 0.0819482 L-Histidine + 0.161028 L-Proline + 0.148326 L-Asparagine + 0.00793966 Co2+ + 0.307716 L-Valine + 0.186842 L-Threonine + 0.00793966 Calomide + 0.00793966 10-Formyltetrahydrofolate + 0.00793966 K+ + 0.00793966 Riboflavin + 0.0126148 dGTP + 0.00793966 Mg + 0.00793966 Spermidine + 0.270429 L-Isoleucine + 0.00793966 5-Methyltetrahydrofolate + 0.0126148 dCTP + 0.0142595 TTP + 0.00793966 Siroheme + 0.00180606 Bactoprenyl diphosphate + 0.00793966 Fe2+ + 0.00793966 fe3 + 0.00180606 tcam + 0.00793966 ACP + 0.00793966 2-Demethylmenaquinone 8 + 0.00793966 Menaquinone 8 + 0.00858713 phosphatidylethanolamine dioctadecanoyl + 0.00858713 Phosphatidylglycerol dioctadecanoyl + 0.00793966 Ubiquinone-8 + 0.00180606 Peptidoglycan polymer (n subunits) + 0.00180606 glycerol teichoic acid (n=45), linked, unsubstituted + 0.00180606 glycerol teichoic acid (n=45), linked, D-ala substituted + 0.00180606 glycerol teichoic acid (n=45), linked, glucose substituted + 0.00858713 Diisoheptadecanoylphosphatidylethanolamine + 0.00858713 Dianteisoheptadecanoylphosphatidylethanolamine + 0.00858713 Diisoheptadecanoylphosphatidylglycerol + 0.00858713 Dianteisoheptadecanoylphosphatidylglycerol + 0.00180606 Stearoyllipoteichoic acid (n=24), linked, unsubstituted + 0.00180606 Isoheptadecanoyllipoteichoic acid (n=24), linked, unsubstituted + 0.00180606 Anteisoheptadecanoyllipoteichoic acid (n=24), linked, unsubstituted + 0.00180606 Stearoyllipoteichoic acid (n=24), linked, glucose substituted + 0.00180606 Isoheptadecanoyllipoteichoic acid (n=24), linked, glucose substituted + 0.00180606 Anteisoheptadecanoyllipoteichoic acid (n=24), linked, glucose substituted + 0.00180606 Stearoyllipoteichoic acid (n=24), linked, N-acetyl-D-glucosamine + 0.00180606 Isoheptadecanoyllipoteichoic acid (n=24), linked, N-acetyl-D-glucosamine + 0.00180606 Anteisoheptadecanoyllipoteichoic acid (n=24), linked, N-acetyl-D-glucosamine + 0.00180606 Stearoyllipoteichoic acid (n=24), linked, D-alanine substituted + 0.00180606 Isoheptadecanoyllipoteichoic acid (n=24), linked, D-alanine substituted + 0.00180606 Anteisoheptadecanoyllipoteichoic acid (n=24), linked, D-alanine substituted + 0.00858713 Stearoylcardiolipin (B. subtilis) + 0.00858713 Isoheptadecanoylcardiolipin (B. subtilis) + 0.00858713 Anteisoheptadecanoylcardiolipin (B. subtilis) + Protein biosynthesis + DNA replication + RNA transcription => 45.354 H2O + 41.257 ADP + 41.2491 Phosphate + 0.184895 PPi + 0.00793966 Dimethylbenzimidazole + 0.00793966 Cobinamide + Biomass + 0.00793966 apo-ACP + 0.00722423 Peptidoglycan polymer (n-1 subunits)